One subsystem of AGORA2 Salmonella enterica subsp enterica serovar Newport str CVM 19447, a genome-scale metabolic model of Salmonella enterica subsp enterica serovar Newport str CVM 19447, version 2.01: 19 reactions and 13 genes.

1. 8-amino-7-oxononanoate synthase, EC 2.3.1.47
   L-alanine + H+ + Pimeloyl-CoA <=> 8-Amino-7-oxononanoate + CO2 + CoA  (cytosol)

2. adenosylmethionine-8-amino-7-oxononanoate transaminase, EC 2.6.1.62
   8-Amino-7-oxononanoate + S-Adenosyl-L-methionine <=> S-Adenosyl-4-methylthio-2-oxobutanoate + 7,8-Diaminononanoate  (cytosol)
   Genes: 796737.3.3501.peg

3. dethiobiotin synthase, EC 6.3.3.3
   ATP + CO2 + 7,8-Diaminononanoate => ADP + Dethiobiotin + 3 H+ + phosphate  (cytosol)
   Genes: 796737.3.1427.peg or 796737.3.3505.peg

4. Biotin synthase, EC 2.8.1.6
   S-Adenosyl-L-methionine + Dethiobiotin + Sulfur => Biotin + 5-Deoxyadenosine + H+ + L-methionine  (cytosol)
   Genes: 796737.3.3502.peg

5. Biotin-amide amidohydrolase
   Biotin amide + H2O <=> Biotin + Ammonium  (cytosol)
   Genes: WP_000800208.1 or SEEN447_RS24125

6. Biotin sulfoxide reductase, EC 1.-.-.-
   d-biotin d-sulfoxide + H+ + NADH => Biotin + H2O + NAD+  (cytosol)
   Genes: SEEN447_RS42725 or WP_000148471.1

7. Biotin sulfoxide reductase, EC 1.-.-.-
   d-biotin d-sulfoxide + H+ + NADPH => Biotin + H2O + NADP+  (cytosol)
   Genes: SEEN447_RS42725 or WP_000148471.1

8. biotin-carboxyl-carrier-protein:carbon-dioxide ligase (ADP-forming)
   Holocarboxylase (biotin covalent bound to Lys residue of apoC) + ATP + Bicarbonate => ADP + Carboxybiotin-carboxyl-carrier protein + H+ + phosphate  (cytosol)
   Genes: (SEEN447_RS38350 and unknown gene and SEEN447_RS33250 and SEEN447_RS33245) or WP_000815601.1

9. Biotinidase (Biotin), EC 3.5.1.12
   Biocytin + H2O => Biotin + L-lysine  (cytosol)
   Genes: SEEN447_RS24125 or WP_000800208.1

10. Malonyl-CoA methyltransferase BioC, EC 2.1.1.197
   S-Adenosyl-L-methionine + Malonyl-CoA => S-Adenosyl-L-homocysteine + Malonyl-CoA methyl ester  (cytosol)

11. Malonyl-CoA condensation catalyzed by FabH
   H+ + Malonyl-[acyl-carrier protein] + Malonyl-CoA methyl ester => 3-ketoglutaryl-ACP methyl ester + CO2 + CoA  (cytosol)

12. 3-ketoacyl-ACP-reductase (FabG)
   3-ketoglutaryl-ACP methyl ester + H+ + NADPH => 3-hydroxyglutaryl-ACP methyl ester + NADP+  (cytosol)

13. 3-hydroxyacyl-ACP-dehydratase (FabZ)
   3-hydroxyglutaryl-ACP methyl ester => Enoylglutaryl-ACP methyl ester + H2O  (cytosol)

14. Enoyl-ACP-reductase (FabI)
   Enoylglutaryl-ACP methyl ester + H+ + NADPH => Glutaryl-ACP methyl ester + NADP+  (cytosol)

15. Glutaryl-ACP condensation catalyzed by FabB or FabF
   Glutaryl-ACP methyl ester + H+ + Malonyl-[acyl-carrier protein] => 3-ketopimeloyl-ACP methyl ester + acyl carrier protein + CO2  (cytosol)

16. 3-ketoacyl-ACP-reductase (FabG)
   3-ketopimeloyl-ACP methyl ester + H+ + NADPH => 3-hydroxypimeloyl-ACP methyl ester + NADP+  (cytosol)

17. 3-hydroxyacyl-ACP-dehydratase (FabZ)
   3-hydroxypimeloyl-ACP methyl ester => Enoylpimeloyl-ACP methyl ester + H2O  (cytosol)

18. Enoyl-ACP-reductase (FabI)
   Enoylpimeloyl-ACP methyl ester + H+ + NADPH => NADP+ + Pimeloyl-ACP methyl ester  (cytosol)

19. Cleavage of ester from pimeloyl-ACP methyl ester (BioH), EC 3.1.1.85
   H2O + Pimeloyl-ACP methyl ester => H+ + methanol + Pimeloyl-ACP  (cytosol)
   Genes: 796737.3.4254_4.peg

Genes: 796737.3.3501.peg, WP_000800208.1, SEEN447_RS24125, SEEN447_RS42725, WP_000148471.1, SEEN447_RS38350, SEEN447_RS33250, SEEN447_RS33245, WP_000815601.1, 796737.3.3502.peg, 796737.3.1427.peg, 796737.3.3505.peg, 796737.3.4254_4.peg

Subsystem: Biotin metabolism